Threonine and Lysine Metabolism in Escherichia coli (genome 562.28696)
Subsystem of BiGGr 562_28696, a genome-scale metabolic model of Escherichia coli (genome 562.28696). It holds 19 reactions and 25 genes.
The model file names no subsystems; reactions are grouped by the subsystem or pathway that their identifiers have in BiGG, VMH, KEGG or MetaCyc, so a group may be only a fragment of its pathway.

1. succinyl-diaminopimelate desuccinylase (SDPDS), EC 3.5.1.18
   H2O + N-(3-carboxylatopropionyl)-LL-2,6-diaminopimelate(2-) -> (2S,6S)-2,6-diaminopimelic acid dizwitterion + succinate(2-)  (cytosol)
   Genes: KGIMLKEO_01466

2. diaminopimelate epimerase (DAPE), EC 5.1.1.7
   (2S,6S)-2,6-diaminopimelic acid dizwitterion <-> meso-2,6-diaminopimelic acid dizwitterion  (cytosol)
   Genes: KGIMLKEO_02897

3. diaminopimelate decarboxylase (DAPDC), EC 4.1.1.20
   meso-2,6-diaminopimelic acid dizwitterion + hydron -> CO2 + L-lysinium(1+)  (cytosol)
   Genes: KGIMLKEO_01829

4. lysine 2,3-aminomutase (LYSAM), EC 5.4.3.2
   L-lysinium(1+) <-> (3S)-3,6-diammoniohexanoate  (cytosol)
   Genes: KGIMLKEO_03315

5. lysine decarboxylase (LYSDC), EC 4.1.1.18
   hydron + L-lysinium(1+) -> cadaverine(2+) + CO2  (cytosol)
   Genes: KGIMLKEO_03747 or KGIMLKEO_03290

6. homoserine kinase (HSK), EC 2.7.1.39
   ATP(4-) + L-homoserine -> ADP(3-) + hydron + O-phosphonato-L-homoserine(2-)  (cytosol)
   Genes: KGIMLKEO_03562

7. aspartate kinase (ASPK), EC 2.7.2.4
   L-aspartate(1-) + ATP(4-) <-> 4-phosphonato-L-aspartic acid(2-) + ADP(3-)  (cytosol)
   Genes: KGIMLKEO_03561 or KGIMLKEO_03074 or KGIMLKEO_03172

8. aspartate-semialdehyde dehydrogenase (ASAD), EC 1.2.1.11
   L-aspartic acid 4-semialdehyde + NADP(3-) + phosphate <-> 4-phosphonato-L-aspartic acid(2-) + hydron + NADPH(4-)  (cytosol)
   Genes: KGIMLKEO_02437

9. dihydrodipicolinate reductase (NADPH) (DHDPRy), EC 1.3.1.26
   (S)-2,3-dihydrodipicolinate(2-) + hydron + NADPH(4-) -> NADP(3-) + (S)-2,3,4,5-tetrahydrodipicolinate(2-)  (cytosol)
   Genes: KGIMLKEO_03590

10. homoserine dehydrogenase (NADPH) (HSDy), EC 1.1.1.3
   L-homoserine + NADP(3-) <-> L-aspartic acid 4-semialdehyde + hydron + NADPH(4-)  (cytosol)
   Genes: KGIMLKEO_03074 or KGIMLKEO_03561

11. dihydrodipicolinate synthase (DHDPS)
   L-aspartic acid 4-semialdehyde + pyruvate -> (S)-2,3-dihydrodipicolinate(2-) + 2 H2O + hydron  (cytosol)
   Genes: KGIMLKEO_01474

12. L-allo-threonine dehydrogenase (ATHRDHr), EC 1.1.1.381
   L-allothreonine zwitterion + NADP(3-) <-> L-2-amino-3-oxobutanoic acid + hydron + NADPH(4-)  (cytosol)
   Genes: KGIMLKEO_00817

13. L-2-amino-3-oxobutanoate decarboxylation (spontaneous) (AOBUTDs), EC 1.1.1.381
   L-2-amino-3-oxobutanoic acid + hydron -> ammonioacetone + CO2  (cytosol)
   Genes: none (spontaneous)

14. aminopropanol dehydrogenase reversible (APPLDHr), EC 1.1.1.75, 2.3.1.37
   ammonioacetone + hydron + NADH(2-) <-> (2R)-2-hydroxypropylammonium + NAD(1-)  (cytosol)
   Genes: KGIMLKEO_03079

15. tetrahydrodipicolinate succinylase (THDPS), EC 2.3.1.117
   H2O + succinyl-CoA(5-) + (S)-2,3,4,5-tetrahydrodipicolinate(2-) -> coenzyme A(4-) + L-2-succinylamino-6-oxoheptanedioate(3-)  (cytosol)
   Genes: KGIMLKEO_03726

16. succinyldiaminopimelate transaminase (SDPTA), EC 2.6.1.17
   2-oxoglutarate(2-) + N-(3-carboxylatopropionyl)-LL-2,6-diaminopimelate(2-) <-> L-glutamate(1-) + L-2-succinylamino-6-oxoheptanedioate(3-)  (cytosol)
   Genes: KGIMLKEO_02362 or KGIMLKEO_00947 or KGIMLKEO_00395 or KGIMLKEO_01641 or KGIMLKEO_04514

17. phospho-L-threonine phosphatase (periplasmic) (PTHRpp), EC 3.1.3
   H2O + O-phosphonato-L-threonine(2-) -> phosphate + L-threonine zwitterion  (periplasm)
   Genes: KGIMLKEO_03204 or KGIMLKEO_03924

18. L-allo-Threonine Aldolase (THRA2)
   L-allothreonine zwitterion -> acetaldehyde + glycine  (cytosol)
   Genes: KGIMLKEO_01550 or KGIMLKEO_04463

19. Threonine aldolase (THRA), EC 4.1.2.48, 4.1.2.5
   L-threonine zwitterion -> acetaldehyde + glycine  (cytosol)
   Genes: KGIMLKEO_01550 or KGIMLKEO_04463